AGORA 1.03 Lactobacillus amylolyticus DSM 11664: Pyruvate metabolism
Organism: Lactobacillus amylolyticus DSM 11664
13 reactions and 14 genes.

- acetaldehyde + CoA + NAD+ ⇌ Acetyl-CoA + H+ + NADH in the cytosol. acetaldehyde dehydrogenase (acetylating) (EC 1.2.1.10), encoded by 585524.3.peg.570.
- Acetyl-CoA + Carboxybiotin-carboxyl-carrier protein → Holocarboxylase (biotin covalent bound to Lys residue of apoC) + Malonyl-CoA in the cytosol. Acetyl-CoA:carbon-dioxide ligase (ADP-forming), encoded by 585524.3.peg.208 and 585524.3.peg.209.
- Acetyl-CoA + phosphate ⇌ Acetyl phosphate + CoA in the cytosol. phosphotransacetylase (EC 2.3.1.8), encoded by 585524.3.peg.1015.
- acetate + ATP ⇌ Acetyl phosphate + ADP in the cytosol. acetate kinase (EC 2.7.2.1, 2.7.2.15), encoded by 585524.3.peg.111 or 585524.3.peg.618.
- Acetyl phosphate + H2O → acetate + H+ + phosphate in the cytosol. acylphosphatase (2) (EC 3.6.1.7), encoded by 585524.3.peg.424.
- D-Glyceraldehyde + H+ + NADH ⇌ Glycerol + NAD+ in the cytosol. alcohol dehydrogenase (glycerol) (EC 1.1.1.21, 1.1.1.72), encoded by 585524.3.peg.1108 or 585524.3.peg.570.
- 2 Ferricytochrome c + (R)-lactate → 2 Ferrocytochrome C + 2 H+ + pyruvate in the cytosol. D-Lactate dehydrogenase irreversible, encoded by 585524.3.peg.150 or (585524.3.peg.178 and 585524.3.peg.179).
- (R)-lactate + NAD+ ⇌ H+ + NADH + pyruvate in the cytosol. D-Lactate Dehydrogenase (EC 1.1.1.28), encoded by 585524.3.peg.150 or (585524.3.peg.178 and 585524.3.peg.179).
- H+ + O2 + phosphate + pyruvate → Acetyl phosphate + CO2 + Hydrogen peroxide in the cytosol. pyruvate oxidase, encoded by 585524.3.peg.929.
- (R)-lactate + Ubiquinone-8 → pyruvate + Ubiquinol-8 in the cytosol. D-lactate dehydrogenase, encoded by 585524.3.peg.150 or (585524.3.peg.178 and 585524.3.peg.179).
- 2 Ferricytochrome c + (S)-lactate → 2 Ferrocytochrome C + 2 H+ + pyruvate in the cytosol. L-Lactate dehydrogenase, irreversible, encoded by 585524.3.peg.1164 or 585524.3.peg.790.
- (S)-lactate + Ubiquinone-8 → pyruvate + Ubiquinol-8 in the cytosol. L-Lactate dehydrogenase (ubiquinone) (EC 1.1.2.3), encoded by 585524.3.peg.1164 or 585524.3.peg.790.
- (S)-lactate + Menaquinone 8 → Menaquinol 8 + pyruvate in the cytosol. L-Lactate dehydrogenase (menaquinone) (EC 1.1.2.3), encoded by 585524.3.peg.1164 or 585524.3.peg.790.